A KEGG organism pathway
Organism: Paenibacillus polymyxa Sb3-1 (Prokaryotes > Bacteria > Bacilli > Paenibacillus)
Projected from a reference pathway through KEGG orthologs, so not all of it need apply to this organism.

[Interactions and regulation (reference wiring, genes placed by orthology)]
- Sulfate/Thiosulfate is linked to the complex of RE92_05295 [cysA] + cysW + RE92_15435 [cysU] (relation type not given).
- Orthophosphate is linked to the complex of pstB/RE92_03905 [pstB] + RE92_03910 [pstA] + RE92_03915 [pstC] + RE92_03920 [pstS] (relation type not given).
- L-Glutamine is linked to the complex of RE92_07540 [glnQ] + RE92_07545 [glnH] (relation type not given).
- Orthophosphoric monoester is linked to the complex of RE92_15460 [phnC]/RE92_23315 [phnC] + RE92_15450 [phnE]/RE92_15455 [phnE] + RE92_15465 [phnD] (relation type not given).
- Teichoic acid is linked to the complex of RE92_14540 [tagH] + RE92_14535 [tagG] (relation type not given).
- L-Aspartate/L-Glutamate/L-Glutamine is linked to the complex of RE92_09715 [peb1A] + RE92_09720 [peb1B]/RE92_09725 [peb1B] + RE92_09710 [peb1C] (relation type not given).
- Bacitracin is linked to the complex of RE92_12800 [bcrA] + RE92_12805 [bcrB]/RE92_12810 [bcrB] (relation type not given).
- Spermidine/Putrescine is linked to the complex of RE92_19635 [potA] + RE92_19640 [potB] + RE92_19645 [potC] + RE92_19650 [potD] (relation type not given).
- Fe3+ is linked to the complex of RE92_11050 [afuC] + RE92_11040 [afuB] + RE92_11045 [afuA] (relation type not given).
- Molybdate is linked to the complex of RE92_19185 [modB]/RE92_19755 [modB] + RE92_19180 [modA]/RE92_19750 [modA] (relation type not given).
- L-Cystine is linked to the complex of glnQ/RE92_07695 [tcyC]/RE92_18600 [tcyC] + RE92_07700 [tcyB]/RE92_12625 [tcyB]/RE92_18595 [tcyB] + RE92_07705 [tcyA]/RE92_12620 [tcyA]/RE92_18590 [tcyA] (relation type not given).
- L-Cystine is linked to the complex of RE92_01430 [tcyN] + RE92_01435 [tcyM] + RE92_01440 [tcyL] + RE92_01445 [tcyK] (relation type not given).
- Bacitracin is linked to the complex of RE92_12340 [bceA] + RE92_12335 [bceB] (relation type not given).
- L-Arginine/L-Lysine/L-Histidine is linked to the complex of RE92_23360 [artQ] + glnQ (relation type not given).
- Maltose/Maltodextrin is linked to RE92_10890 [msmX] (relation type not given).
- Betaine/Choline/L-Proline is linked to the complex of RE92_05655 [proV] + RE92_05660 [proW] (relation type not given).
- Galactose oligosaccharide/Cyclomaltodextrin/Maltodextrin is linked to RE92_10890 [msmX] (relation type not given).
- Melibiose/Raffinose/Isomaltotriose is linked to the complex of RE92_10890 [msmX] + RE92_00315 [msmG] group (RE92_00315 [msmG], RE92_08365 [msmG], RE92_09820 [msmG], RE92_12770 [msmG], RE92_13085 [msmG], RE92_13135 [msmG], RE92_18785 [msmG]) + RE92_00320 [msmF] group (RE92_00320 [msmF], RE92_08370 [msmF], RE92_09825 [msmF], RE92_12775 [msmF], RE92_13080 [msmF], RE92_13130 [msmF], RE92_18780 [msmF]) + RE92_00325 [msmE] group (RE92_00325 [msmE], RE92_02905 [msmE], RE92_08375 [msmE], RE92_09830 [msmE], RE92_12790 [msmE], RE92_13075 [msmE], RE92_13125 [msmE], RE92_18775 [msmE]) (relation type not given).
- Lactose/L-Arabinose is linked to the complex of RE92_10475 [lacG] + RE92_10470 [lacF] + RE92_10465 [lacE] (relation type not given).
- Mannitol/D-Sorbitol is linked to RE92_10890 [msmX] (relation type not given).
- D-Methionine is linked to the complex of RE92_09535 [metN]/RE92_16690 [metN] + RE92_07210 [metI]/RE92_09530 [metI]/RE92_16695 [metI] + RE92_07205 [metQ]/RE92_08900 [metQ]/RE92_16700 [metQ] (relation type not given).
- Sucrose/Maltose/alpha,alpha-Trehalose is linked to RE92_10890 [msmX] (relation type not given).
- Aldotetraouronic acid is linked to the complex of RE92_01630 [lplC] group (RE92_01630 [lplC], RE92_08870 [lplC], RE92_12955 [lplC], RE92_15700 [lplC], RE92_19885 [lplC], RE92_20930 [lplC], RE92_23960 [lplC], RE92_24030 [lplC]) + RE92_01635 [lplB] group (RE92_01635 [lplB], RE92_08875 [lplB], RE92_12950 [lplB], RE92_15695 [lplB], RE92_19880 [lplB], RE92_20925 [lplB], RE92_23955 [lplB], RE92_24025 [lplB]) + RE92_01625 [lplA] group (RE92_01625 [lplA], RE92_02970 [lplA], RE92_08865 [lplA], RE92_12945 [lplA], RE92_15705 [lplA], RE92_19890 [lplA], RE92_20920 [lplA], RE92_23950 [lplA], RE92_24035 [lplA]) (relation type not given).
- Oligopeptide is linked to the complex of RE92_20425 [oppF] + RE92_18700 [oppD] + RE92_06940 [oppC]/RE92_20420 [oppC] + RE92_06935 [oppB]/RE92_20415 [oppB] + RE92_06945 [oppA]/RE92_20410 [oppA] (relation type not given).
- Nickel(2+) is linked to the complex of RE92_12615 [nikE] + RE92_12610 [nikD] + nikC + RE92_12600 [nikB] + RE92_12595 [nikA] (relation type not given).
- Cellobiose is linked to the complex of RE92_10890 [msmX] + RE92_17660 [cebG] + RE92_17665 [cebF] + RE92_17670 [cebE] (relation type not given).
- Chitobiose is linked to the complex of RE92_10020 [chiG] + RE92_10025 [chiF] + RE92_10030 [chiE] (relation type not given).
- alpha-1,5-L-Arabinobiose/alpha-1,5-L-Arabinotriose/alpha-1,5-L-Arabinotetraose is linked to the complex of RE92_10890 [msmX] + RE92_07620 [araQ] + RE92_07625 [araP] + RE92_07630 [araN] (relation type not given).
- Chitobiose is linked to RE92_10890 [msmX] (relation type not given).
- Fe(III)dicitrate is linked to the complex of RE92_07675 [fecB] + RE92_07680 [fecC] + fecD (relation type not given).
- Fe(III)hydroxamate is linked to the complex of RE92_04315 [fhuD]/RE92_21545 [fhuD] + RE92_04310 [fhuB] (relation type not given).
- D-Glucose/D-Mannose is linked to RE92_10890 [msmX] (relation type not given).
- Adenosine/Inosine/Uridine is linked to the complex of RE92_04845 [bmpA]/RE92_19685 [bmpA] + RE92_04830 [nupC] + RE92_04840 [nupA] + RE92_04835 [nupB] (relation type not given).
- Zinc cation is linked to the complex of RE92_01180 [znuC] + RE92_01175 [znuB] + RE92_01170 [znuA] (relation type not given).
- Zinc cation/Manganese/Fe2+ is linked to the complex of RE92_05420 [troB] + RE92_05410 [troD] + RE92_05415 [troC] + RE92_05425 [troA] (relation type not given).
- AI-2/D-Ribose/D-Xylose is linked to the complex of RE92_23495 [rbsA] + rbsC + RE92_06440 [rbsB]/RE92_23505 [rbsB] (relation type not given).
- Biotin is linked to RE92_07220 [ecfT]/RE92_08235 [ecfT] (relation type not given).
- sn-Glycerol 3-phosphate is linked to the complex of RE92_05685 [ugpE] + RE92_05690 [ugpA] + RE92_05680 [ugpB] (relation type not given).

[Genes]
- RE92_15430: sulfate transporter subunit [K23163]
- RE92_15435: sulfate transporter [K02046]
- cysW (RE92_15440): sulfate/thiosulfate transporter permease subunit [K02047]
- RE92_05295: ABC transporter [K02045; EC 7.3.2.3]
- RE92_19180: molybdenum ABC transporter substrate-binding protein [K02020]
- RE92_19750: molybdenum ABC transporter substrate-binding protein [K02020]
- RE92_19185: molybdenum ABC transporter permease [K02018]
- RE92_19755: molybdenum ABC transporter permease [K02018]
- RE92_11045: ABC transporter substrate-binding protein [K02012]
- RE92_11040: ABC transporter permease [K02011]
- RE92_11050: ABC transporter ATP-binding protein [K02010; EC 7.2.2.7]
- RE92_19650: spermidine/putrescine ABC transporter substrate-binding protein [K11069]
- RE92_19645: spermidine/purescine ABC transporter permease [K11070]
- RE92_19640: spermidine/putrescine ABC transporter permease [K11071]
- RE92_19635: spermidine/putrescine ABC transporter ATP-binding protein [K11072; EC 7.6.2.11]
- RE92_05660: glycine/betaine-binding protein [K02001, K02002]
- RE92_05655: glycine/betaine ABC transporter ATP-binding protein [K02000; EC 7.6.2.9]
- RE92_10890: glycerol-3-phosphate ABC transporter ATP-binding protein [K10112; EC 7.5.2.-]
- RE92_00325: sugar ABC transporter substrate-binding protein [K10117]
- RE92_02905: ABC transporter substrate-binding protein [K10117]
- RE92_08375: sugar ABC transporter substrate-binding protein [K10117]
- RE92_09830: ABC transporter substrate-binding protein [K10117]
- RE92_12790: sugar ABC transporter substrate-binding protein [K10117]
- RE92_13075: sugar ABC transporter substrate-binding protein [K10117]
- RE92_13125: ABC transporter substrate-binding protein [K10117]
- RE92_18775: ABC transporter substrate-binding protein [K10117]
- RE92_00320: sugar ABC transporter permease [K10118]
- RE92_08370: ABC transporter permease [K10118]
- RE92_09825: ABC transporter permease [K10118]
- RE92_12775: ABC transporter permease [K10118]
- RE92_13080: ABC transporter permease [K10118]
- RE92_13130: sugar ABC transporter permease [K10118]
- RE92_18780: ABC transporter permease [K10118]
- RE92_00315: sugar ABC transporter permease [K10119]
- RE92_08365: sugar ABC transporter permease [K10119]
- RE92_09820: sugar ABC transporter permease [K10119]
- RE92_12770: sugar ABC transporter permease [K10119]
- RE92_13085: sugar ABC transporter permease [K10119]
- RE92_13135: ABC transporter permease [K10119]
- RE92_18785: sugar ABC transporter permease [K10119]
- RE92_10465: ABC transporter substrate-binding protein [K10188]
- RE92_10470: lactose ABC transporter permease [K10189]
- RE92_10475: lactose ABC transporter permease [K10190]
- RE92_01625: ABC transporter substrate-binding protein [K17318]
- RE92_02970: ABC transporter substrate-binding protein [K17318]
- RE92_08865: ABC transporter substrate-binding protein [K17318]
- RE92_12945: ABC transporter substrate-binding protein [K17318]
- RE92_15705: ABC transporter substrate-binding protein [K17318]
- RE92_19890: ABC transporter substrate-binding protein [K17318]
- RE92_20920: sugar ABC transporter [K17318]
- RE92_23950: sugar ABC transporter substrate-binding protein [K17318]
- RE92_24035: ABC transporter substrate-binding protein [K17318]
- RE92_01635: protein lplB [K17319]
- RE92_08875: protein lplB [K17319]
- RE92_12950: protein lplB [K17319]
- RE92_15695: protein lplB [K17319]
- RE92_19880: sugar ABC transporter permease [K17319]
- RE92_20925: protein lplB [K17319]
- RE92_23955: sugar ABC transporter permease [K17319]
- RE92_24025: sugar ABC transporter permease [K17319]
- RE92_01630: ABC transporter permease [K17320]
- RE92_08870: sugar ABC transporter permease [K17320]
- RE92_12955: sugar ABC transporter permease [K17320]
- RE92_15700: sugar ABC transporter permease [K17320]
- RE92_19885: sugar ABC transporter permease [K17320]
- RE92_20930: ABC transporter permease [K17320]
- RE92_23960: ABC transporter permease [K17320]
- RE92_24030: sugar ABC transporter permease [K17320]
- RE92_17670: sugar ABC transporter substrate-binding protein [K10240]
- RE92_17665: cytochrome C biogenesis protein [K10241]
- RE92_17660: sugar ABC transporter permease [K10242]
- RE92_10030: sugar ABC transporter substrate-binding protein [K17244]
- RE92_10025: lactose ABC transporter permease [K17245]
- RE92_10020: sugar ABC transporter permease [K17246]
- RE92_07630: arabinose-binding protein [K17234]
- RE92_07625: arabinose transporter permease [K17235]
- RE92_07620: arabinose transporter permease [K17236]
- RE92_06405: sugar ABC transporter substrate-binding protein [K10546]
- RE92_06395: ABC transporter permease [K10547]
- RE92_06400: ABC transporter ATP-binding protein [K10548; EC 7.5.2.-]
- RE92_04845: CD4+ T-cell-stimulating antigen [K07335]
- RE92_19685: ABC transporter substrate-binding protein [K07335]
- RE92_04835: branched-chain amino acid ABC transporter permease [K23535]
- RE92_04830: sugar ABC transporter permease [K23536]
- RE92_04840: heme ABC transporter ATP-binding protein [K23537]
- RE92_06440: LacI family transcriptional regulator [K10439]
- RE92_23505: D-ribose transporter subunit RbsB [K10439]
- rbsC (RE92_23500): ribose ABC transporter permease [K10440]
- RE92_23495: D-ribose transporter ATP-binding protein [K10441; EC 7.5.2.7]
- RE92_23490: ribose ABC transporter [K06726; EC 5.4.99.62]
- RE92_05680: ABC transporter substrate-binding protein [K05813]
- RE92_05690: glycerol-3-phosphate ABC transporter permease [K05814]
- RE92_05685: glycerol-3-phosphate ABC transporter permease [K05815]
- RE92_03920: phosphate-binding protein [K02040]
- RE92_03915: phosphate ABC transporter permease [K02037]
- RE92_03910: phosphate ABC transporter permease [K02038]
- pstB (RE92_03840): phosphate ABC transporter ATP-binding protein [K02036; EC 7.3.2.1]
- RE92_03905: phosphate ABC transporter ATP-binding protein [K02036; EC 7.3.2.1]
- RE92_15465: phosphonate-binding protein [K02044]
- RE92_15450: phosphate ABC transporter permease [K02042]
- RE92_15455: phosphate ABC transporter permease [K02042]
- RE92_15460: phosphonate ABC transporter ATP-binding protein [K02041; EC 7.3.2.2]
- RE92_23315: phosphonate ABC transporter ATP-binding protein [K02041; EC 7.3.2.2]
- RE92_07545: glutamine ABC transporter permease [K10036, K10037]
- RE92_07540: peptide ABC transporter ATP-binding protein [K10038; EC 7.4.2.1]
- RE92_09715: amino acid ABC transporter substrate-binding protein [K10039]
- RE92_09720: glutamine ABC transporter permease [K10040]
- RE92_09725: glutamine ABC transporter permease [K10040]
- RE92_09710: amino acid ABC transporter ATPase [K10041; EC 7.4.2.1]
- RE92_07705: cysteine ABC transporter substrate-binding protein [K02424]
- RE92_12620: amino acid ABC transporter substrate-binding protein [K02424]
- RE92_18590: amino acid ABC transporter substrate-binding protein [K02424]
- RE92_07700: ABC transporter permease [K10009]
- RE92_12625: amino acid ABC transporter permease [K10009]
- RE92_18595: cysteine ABC transporter permease [K10009]
- RE92_07695: amino acid ABC transporter ATPase [K10010; EC 7.4.2.1]
- glnQ (RE92_12630): glutamine ABC transporter ATP-binding protein [K10010; EC 7.4.2.1]
- RE92_18600: arginine ABC transporter ATP-binding protein [K10010; EC 7.4.2.1]
- RE92_01445: L-cystine-binding protein TcyJ [K16957]
- RE92_01440: cysteine ABC transporter permease [K16958]
- RE92_01435: cysteine ABC transporter permease [K16959]
- RE92_01430: amino acid ABC transporter ATP-binding protein [K16960; EC 7.4.2.1]
- RE92_23360: amino acid ABC transporter substrate-binding protein [K17077, K23059]
- glnQ (RE92_23365): glutamine ABC transporter ATP-binding protein [K23060; EC 7.4.2.1]
- RE92_07205: ABC transporter substrate-binding protein [K02073]
- RE92_08900: metal ABC transporter substrate-binding protein [K02073]
- RE92_16700: methionine ABC transporter substrate-binding protein [K02073]
- RE92_07210: methionine ABC transporter ATP-binding protein [K02072]
- RE92_09530: methionine ABC transporter permease [K02072]
- RE92_16695: metal ABC transporter permease [K02072]
- RE92_09535: methionine ABC transporter ATP-binding protein [K02071]
- RE92_16690: methionine ABC transporter ATP-binding protein [K02071]
- RE92_06945: ABC transporter substrate-binding protein [K15580]
- RE92_20410: peptide-binding protein [K15580]
- RE92_06935: peptide ABC transporter permease [K15581]
- RE92_20415: peptide ABC transporter permease [K15581]
- RE92_06940: diguanylate cyclase [K15582]
- RE92_20420: diguanylate cyclase [K15582]
- RE92_18700: peptide ABC transporter ATP-binding protein [K15583]
- RE92_20425: peptide ABC transporter ATP-binding protein [K10823]
- RE92_12595: nickel ABC transporter substrate-binding protein [K15584]
- RE92_12600: nickel transporter permease NikB [K15585]
- nikC (RE92_12605): nickel transporter permease NikC [K15586]
- RE92_12610: nickel ABC transporter ATP-binding protein [K15587; EC 7.2.2.11]
- RE92_12615: nickel ABC transporter ATP-binding protein [K10824; EC 7.2.2.11]
- RE92_07675: iron citrate ABC transporter substrate-binding protein [K23181]
- fecD (RE92_07685): iron-dicitrate transporter subunit FecD [K23182]
- RE92_07680: siderophore ABC transporter permease [K23183]
- RE92_04315: Fe3+-citrate ABC transporter substrate-binding protein [K23227]
- RE92_21545: Fe3+-citrate ABC transporter substrate-binding protein [K23227]
- RE92_04310: Fe3+-siderophore ABC transporter permease [K23228]
- RE92_01170: zinc ABC transporter substrate-binding protein [K09815]
- RE92_01175: zinc ABC transporter permease [K09816]
- RE92_01180: zinc ABC transporter ATP-binding protein [K09817; EC 7.2.2.20]
- RE92_05425: manganese transporter [K11707]
- RE92_05415: manganese ABC transporter [K11708]
- RE92_05410: iron ABC transporter [K11709]
- RE92_05420: manganese ABC transporter ATP-binding protein [K11710; EC 7.2.2.5]
- RE92_07220: ABC transporter permease [K16785]
- RE92_08235: cobalt ABC transporter permease [K16785]
- RE92_14535: teichoic acid ABC transporter permease [K09692]
- RE92_14540: ABC transporter ATP-binding protein [K09693; EC 7.5.2.4]
- RE92_12805: antibiotic transport system permease [K19310]
- RE92_12810: hypothetical protein [K19310]
- RE92_12800: bacitracin ABC transporter ATP-binding protein [K19309]
- RE92_12335: bacitracin ABC transporter permease [K11632]
- RE92_12340: bacitracin ABC transporter ATP-binding protein [K11631]
- RE92_04430: ABC transporter permease [K20460]
- RE92_09455: permease [K20460]
- RE92_04425: lantibiotic ABC transporter permease [K20461]
- RE92_09450: membrane protein [K20461]
- RE92_04435: bacitracin ABC transporter ATP-binding protein [K20459]
- RE92_09460: bacitracin ABC transporter ATP-binding protein [K20459]
- RE92_23830: lantibiotic ABC transporter permease [K20491]
- RE92_23825: bacteriocin ABC transporter [K20492]
- RE92_23835: lantibiotic ABC transporter ATP-binding protein [K20490]
- RE92_14410: cell division protein FtsX [K09811]
- RE92_14405: cell division protein FtsE [K09812]
- RE92_06645: multidrug ABC transporter permease [K16919]
- RE92_06650: ABC transporter [K16921]
- RE92_01945: multidrug ABC transporter ATP-binding protein [K18889]
- RE92_22525: multidrug ABC transporter ATP-binding protein [K18889]
- RE92_01950: multidrug ABC transporter permease [K18890]
- RE92_22530: multidrug ABC transporter ATP-binding protein [K18890]
- RE92_06160: multidrug ABC transporter permease [K18104; EC 7.6.2.2]
- RE92_18140: multidrug ABC transporter permease [K18104; EC 7.6.2.2]
- RE92_00100: multidrug ABC transporter ATP-binding protein [K18887]
- RE92_06725: ABC transporter ATP-binding protein [K18887]
- RE92_11080: ATP-binding protein [K18887]
- RE92_00095: ABC transporter [K18888]
- RE92_06720: multidrug ABC transporter ATP-binding protein [K18888]
- RE92_11085: sugar ABC transporter ATP-binding protein [K18888]
- RE92_15680: ATP-binding protein [K16012]
- RE92_15675: ABC transporter ATP-binding protein [K16013]
- RE92_22825: glycosyl transferase family 1 [K19350]

Name of this pathway: ABC transporters - Paenibacillus polymyxa Sb3-1
KEGG pathway ppoy02010
Class: Environmental Information Processing > Membrane transport
